One subsystem of 1261637.0 (lanl/friendlyNets), a genome-scale metabolic model of Anaerostipes sp. 992a: 4 reactions and 4 genes.
The model file names no subsystems; reactions are grouped by the subsystem or pathway that their identifiers have in BiGG, VMH, KEGG or MetaCyc, so a group may be only a fragment of its pathway.

- 2 NAD + UDP-glucose + H2O ⇌ 2 NADH + UDPglucuronate + 3 H+ in the cytosol. UDP-glucose:NAD+ 6-oxidoreductase (EC 1.1.1.22), encoded by WP_075670697.1.
- D-Lyxulose + ATP → D-Xylulose5-phosphate + ADP + H+ in the cytosol. ATP:D-xylulose 5-phosphotransferase (EC 2.7.1.17), encoded by WP_075669611.1.
- L-ribulose-5-phosphate ⇌ D-Xylulose5-phosphate in the cytosol. L-ribulose-5-phosphate 4-epimerase (EC 5.1.3.4), encoded by WP_075670392.1.
- L-Lyxitol + NADP ⇌ L-Arabinose + NADPH + H+ in the cytosol. L-Arabitol:NADP+ 1-oxidoreductase (EC 1.1.1.21), encoded by WP_202816992.1.

Genes: WP_075670697.1, WP_075669611.1, WP_075670392.1, WP_202816992.1

Subsystem: Pentose and glucuronate interconversions